Cardiolipin Biosynthesis CL(a-15:0/18:0/19:0/22:0) (SMP0320116)

Organism: Mus musculus
Category: Metabolite Pathway / Metabolic

Reactions among these elements
1. Dihydroxyacetone phosphate + NADH => Glycerol 3-phosphate + NAD; enzyme: Glycerol-3-phosphate dehydrogenase [NAD(+)], cytoplasmic (Gpd1)

Proteins
Glycerol-3-phosphate dehydrogenase [NAD(+)], cytoplasmic (Gpd1, P13707); Glycerol-3-phosphate dehydrogenase [NAD(+)], cytoplasmic (Gpd1, Q5DTS5); 1-Acyl-sn-glycerol-3-phosphate acyltransferase epsilon (Agpat5, Q9D1E8); 1-acyl-sn-glycerol-3-phosphate acyltransferase epsilon (Agpat5, Q8CGN6); Phosphatidate cytidylyltransferase 2 (Cds2, Q99L43); Phosphatidate cytidylyltransferase 2 (Cds2, Q6NSU1); CDP-diacylglycerol--glycerol-3-phosphate 3-phosphatidyltransferase, mitochondrial (Pgs1, Q8BHF7); CDP-diacylglycerol--glycerol-3-phosphate 3-phosphatidyltransferase, mitochondrial (Pgs1, Q8R4R7); Phosphatidylglycerophosphatase and protein-tyrosine phosphatase 1 (Ptpmt1, Q66GT5); Phosphatidylglycerophosphatase and protein-tyrosine phosphatase 1 (Ptpmt1, Q9D622); Glycerol-3-phosphate acyltransferase; Cardiolipin synthase

Genes in the diagram
Gpam, Crls1

Metabolites
Anteisopentadecanoyl-CoA; Coenzyme A; Cytidine monophosphate; Cytidine triphosphate; Dihydroxyacetone phosphate; Glycerol 3-phosphate; Hydrogen Ion; NAD; NADH; PG(16:0/16:0); Phosphate; Pyrophosphate; Stearoyl-CoA; Water

Summary
Cardiolipin (CL) is an important component of the inner mitochondrial membrane where it constitutes about 20% of the total lipid composition. It is essential for the optimal function of numerous enzymes that are involved in mitochondrial energy metabolism (Wikipedia). Cardiolipin biosynthesis occurs mainly in the mitochondria, but there also exists an alternative synthesis route for CDP-diacylglycerol that takes place in the endoplasmic reticulum. This second route may supplement this pathway. All membrane-localized enzymes are coloured dark green in the image. First, dihydroxyacetone phosphate (or glycerone phosphate) from glycolysis is used by the cytosolic enzyme glycerol-3-phosphate dehydrogenase [NAD(+)] to synthesize sn-glycerol 3-phosphate. Second, the mitochondrial outer membrane enzyme glycerol-3-phosphate acyltransferase esterifies an acyl-group to the sn-1 position of sn-glycerol 3-phosphate to form 1-acyl-sn-glycerol 3-phosphate (lysophosphatidic acid or LPA). Third, the enzyme 1-acyl-sn-glycerol-3-phosphate acyltransferase converts LPA into phosphatidic acid (PA or 1,2-diacyl-sn-glycerol 3-phosphate) by esterifying an acyl-group to the sn-2 position of the glycerol backbone. PA is then transferred to the inner mitochondrial membrane to continue cardiolipin synthesis. Fourth, magnesium-dependent phosphatidate cytidylyltransferase catalyzes the conversion of PA into CDP-diacylglycerol. Fifth, CDP-diacylglycerol--glycerol-3-phosphate 3-phosphatidyltransferase synthesizes phosphatidylglycerophosphate (PGP). Sixth, phosphatidylglycerophosphatase and protein-tyrosine phosphatase dephosphorylates PGP to form phosphatidylglycerol (PG). Last, cardiolipin synthase catalyzes the synthesis of cardiolipin by transferring a phosphatidyl group from a second CDP-diacylglycerol to PG. It requires a divalent metal cation cofactor.

References
PMID 3027100, PMID 3755721, PMID 3015943, PMID 1721057, PMID 16682971, PMID 16141072